Carbon fixation in photosynthetic organisms in Shigella flexneri serotype 5b (strain 8401)
Subsystem of Path2Models BMID000000140721, a genome-scale metabolic model of Shigella flexneri serotype 5b (strain 8401). It holds 20 reactions and 43 genes.
The model assigns no subsystems; reactions are grouped by the KEGG pathway of their KEGG reaction, so a group may be only a fragment of its pathway. Arrows are two-way because the pipeline did not curate directions.

1. D-fructose-1,6-bisphosphate D-glyceraldehyde-3-phosphate-lyase (glycerone-phosphate-forming) (MNXR2184_i), EC 4.1.2.13
   D-fructofuranose 1,6-bisphosphate(4-) ⇌ D-glyceraldehyde 3-phosphate + glycerone phosphate  (intracellular)
   Genes: SFV_2152 or SFV_2971 or MetaCyc_GHZM_1440_MONOMER or MetaCyc_GHZM_1571_MONOMER or MetaCyc_GHZM_3614_MONOMER or MetaCyc_GHZM_2148_MONOMER or MetaCyc_GHZM_2967_MONOMER
   KEGG R01068, R01070

2. D-glyceraldehyde-3-phosphate:NAD+ oxidoreductase (phosphorylating) (MNXR2549_i), EC 1.2.1.12, 1.2.1.13, 1.2.1.59
   H(+) + NADH(2-) + 3-phosphonato-D-glyceroyl phosphate(4-) ⇌ D-glyceraldehyde 3-phosphate + NAD(+) + phosphate  (intracellular)
   Genes: SFV_1436 or SFV_1790 or MetaCyc_GHZM_1434_MONOMER or MetaCyc_GHZM_1787_MONOMER
   KEGG R01061

3. D-glyceraldehyde-3-phosphate aldose-ketose-isomerase (MNXR5115_i), EC 5.3.1.1
   glycerone phosphate ⇌ D-glyceraldehyde 3-phosphate  (intracellular)
   Genes: SFV_3575 or MetaCyc_GHZM_3571_MONOMER
   KEGG R01015

4. Sedoheptulose-7-phosphate:D-glyceraldehyde-3-phosphate glycolaldehyde transferase (MNXR56324_i), EC 2.2.1.1
   sedoheptulose 7-phosphate(2-) + D-glyceraldehyde 3-phosphate ⇌ D-xylulose 5-phosphate(2-) + D-ribose 5-phosphate  (intracellular)
   Genes: SFV_2509 or SFV_2987 or MetaCyc_GHZM_2505_MONOMER or MetaCyc_GHZM_2983_MONOMER
   KEGG R01641

5. D-ribose-5-phosphate aldose-ketose-isomerase (MNXR55894_i), EC 5.3.1.20, 5.3.1.6
   D-ribulose 5-phosphate(2-) ⇌ D-ribose 5-phosphate  (intracellular)
   Genes: SFV_2961 or MetaCyc_GHZM_2957_MONOMER
   KEGG R01056

6. D-Ribulose-5-phosphate 3-epimerase (MNXR4653_i), EC 5.1.3.1
   D-xylulose 5-phosphate(2-) ⇌ D-ribulose 5-phosphate(2-)  (intracellular)
   Genes: SFV_3391 or MetaCyc_GHZM_3387_MONOMER
   KEGG R01529

7. ATP:D-ribulose-5-phosphate 1-phosphotransferase (MNXR8268_i), EC 2.7.1.19
   H(+) + D-ribulose 1,5-bisphosphate(4-) + ADP ⇌ D-ribulose 5-phosphate(2-) + ATP  (intracellular)
   Genes: SFV_3361 or MetaCyc_GHZM_3357_MONOMER
   KEGG R01523

8. D-Fructose 6-phosphate:D-glyceraldehyde-3-phosphate glycolaldehyde transferase (MNXR35646_i), EC 2.2.1.1
   D-xylulose 5-phosphate(2-) + D-erythrose 4-phosphate(2-) ⇌ D-glyceraldehyde 3-phosphate + beta-D-fructofuranose 6-phosphate(2-)  (intracellular)
   Genes: SFV_2509 or SFV_2987 or MetaCyc_GHZM_2505_MONOMER or MetaCyc_GHZM_2983_MONOMER
   KEGG R01067, R01830

9. D-glyceraldehyde-3-phosphate:NADP+ oxidoreductase (phosphorylating) (MNXR2550_i), EC 1.2.1.13, 1.2.1.59
   H(+) + 3-phosphonato-D-glyceroyl phosphate(4-) + NADPH ⇌ NADP(+) + D-glyceraldehyde 3-phosphate + phosphate  (intracellular)
   Genes: SFV_1436 or SFV_1790 or MetaCyc_GHZM_1434_MONOMER or MetaCyc_GHZM_1787_MONOMER
   KEGG R01063

10. (S)-Malate:NADP+ oxidoreductase(oxaloacetate-decarboxylating) (MNXR3471_i), EC 1.1.1.38, 1.1.1.39, 1.1.1.40, 4.1.1.3
   CO(2) + pyruvate + NADPH ⇌ NADP(+) + (S)-malate  (intracellular)
   Genes: SFV_2507 or MetaCyc_GHZM_1739_MONOMER or MetaCyc_GHZM_2503_MONOMER
   KEGG R00216

11. (S)-malate:NAD+ oxidoreductase (MNXR3464_i), EC 1.1.1.299, 1.1.1.37, 1.1.1.38
   H(+) + NADH(2-) + oxaloacetate ⇌ NAD(+) + (S)-malate  (intracellular)
   Genes: SFV_3263 or MetaCyc_GHZM_3259_MONOMER
   KEGG R00342

12. (S)-malate:NAD+ oxidoreductase (decarboxylating) (MNXR3470_i), EC 1.1.1.38, 1.1.1.39, 1.1.1.40, 4.1.1.3
   NAD(+) + (S)-malate ⇌ NADH(2-) + CO(2) + pyruvate  (intracellular)
   Genes: SFV_1742 or SFV_2507 or MetaCyc_GHZM_1739_MONOMER
   KEGG R00214

13. ATP:oxaloacetate carboxy-lyase (transphosphorylating;phosphoenolpyruvate-forming) (MNXR4383_i), EC 4.1.1.49
   CO(2) + ADP + phosphoenolpyruvate ⇌ ATP + oxaloacetate  (intracellular)
   Genes: SFV_3408 or SFV_4025 or MetaCyc_GHZM_3404_MONOMER
   KEGG R00341

14. L-Aspartate:2-oxoglutarate aminotransferase (MNXR32641_i), EC 2.6.1.1
   oxaloacetate + L-glutamate ⇌ 2-oxoglutarate + L-aspartate(1-)  (intracellular)
   Genes: SFV_0930 or SFV_2357 or MetaCyc_GHZM_2353_MONOMER
   KEGG R00355

15. L-Alanine:2-oxoglutarate aminotransferase (MNXR32635_i), EC 2.6.1.2
   pyruvate + L-glutamate ⇌ 2-oxoglutarate + L-alanine zwitterion  (intracellular)
   Genes: SFV_2357 or SFV_0930 or MetaCyc_GHZM_2353_MONOMER
   KEGG R00258

16. phosphate:oxaloacetate carboxy-lyase (adding phosphate;phosphoenolpyruvate-forming) (MNXR4381_i), EC 4.1.1.31
   H(+) + oxaloacetate + phosphate ⇌ CO(2) + H2O + phosphoenolpyruvate  (intracellular)
   Genes: SFV_4025 or SFV_3408
   KEGG R00345

17. (S)-malate:NADP+ oxidoreductase (MNXR3468_i), EC 1.1.1.299, 1.1.1.82
   H(+) + oxaloacetate + NADPH ⇌ NADP(+) + (S)-malate  (intracellular)
   Genes: SFV_3263 or MetaCyc_GHZM_1739_MONOMER
   KEGG R00343

18. D-Fructose-1,6-bisphosphate 1-phosphohydrolase (MNXR39683_i), EC 3.1.3.11
   H2O + D-fructofuranose 1,6-bisphosphate(4-) ⇌ beta-D-fructofuranose 6-phosphate(2-) + phosphate  (intracellular)
   Genes: SFV_3996 or SFV_4259 or SFV_1498 or SFV_3578 or MetaCyc_GHZM_3992_MONOMER or MetaCyc_GHZM_4255_MONOMER
   KEGG R00762, R04780

19. Sedoheptulose 1,7-bisphosphate D-glyceraldehyde-3-phosphate-lyase (MNXR2186_i), EC 4.1.2.-, 4.1.2.13
   D-erythrose 4-phosphate(2-) + glycerone phosphate ⇌ sedoheptulose 1,7-bisphosphate(4-)  (intracellular)
   Genes: SFV_2152 or SFV_2971
   KEGG R01829

20. ATP:3-phospho-D-glycerate 1-phosphotransferase (MNXR4189_i), EC 2.7.2.3
   3-phosphonato-D-glyceroyl phosphate(4-) + ADP ⇌ 3-phospho-D-glycerate + ATP  (intracellular)
   Genes: SFV_2972 or MetaCyc_GHZM_2968_MONOMER
   KEGG R01512

Genes: SFV_2152, SFV_2971, MetaCyc_GHZM_1440_MONOMER, MetaCyc_GHZM_1571_MONOMER, MetaCyc_GHZM_3614_MONOMER, MetaCyc_GHZM_2148_MONOMER, MetaCyc_GHZM_2967_MONOMER, SFV_1436, SFV_1790, MetaCyc_GHZM_1434_MONOMER, MetaCyc_GHZM_1787_MONOMER, SFV_3575, MetaCyc_GHZM_3571_MONOMER, SFV_3996, SFV_4259, SFV_1498, SFV_3578, MetaCyc_GHZM_3992_MONOMER, MetaCyc_GHZM_4255_MONOMER, SFV_2972, MetaCyc_GHZM_2968_MONOMER, SFV_3408, SFV_4025, MetaCyc_GHZM_3404_MONOMER, SFV_3263, MetaCyc_GHZM_3259_MONOMER, SFV_2509, SFV_2987, MetaCyc_GHZM_2505_MONOMER, MetaCyc_GHZM_2983_MONOMER, SFV_2961, MetaCyc_GHZM_2957_MONOMER, SFV_3391, MetaCyc_GHZM_3387_MONOMER, SFV_0930, SFV_2357, MetaCyc_GHZM_2353_MONOMER, SFV_1742, SFV_2507, MetaCyc_GHZM_1739_MONOMER, MetaCyc_GHZM_2503_MONOMER, SFV_3361, MetaCyc_GHZM_3357_MONOMER